Metabolic pathways - Falco cherrug (Saker falcon) (part 8 of 13)
KEGG pathway fch01100
Organism: Falco cherrug (Saker falcon) (Eukaryotes > Animals > Birds > Falconiformes)
Derived from the reference map by orthology, which does not show that the pathway is active here.

Further reactions
- 2-Oxoglutarate <=> Succinyl-CoA. 2-Oxoglutarate + CoA + NAD+ <=> Succinyl-CoA + CO2 + NADH + H+ (R08549, EC 1.2.1.105). Catalysed by 2-oxoglutarate dehydrogenase E1 component: OGDHL, OGDH; dihydrolipoyl dehydrogenase: DLD; 2-oxoglutarate dehydrogenase E2 component (dihydrolipoamide succinyltransferase): DLST.
- D-Glutamate <=> D-Glutamine. D-Glutamine + H2O <=> D-Glutamate + Ammonia (R01579, EC 3.5.1.2). Catalysed by glutaminase: GLS.
- D-Glutamate <=> 5-Oxo-D-proline. D-Glutamate <=> 5-Oxo-D-proline + H2O (R01583, EC 4.2.1.48). Catalysed by D-glutamate cyclase: DGLUCY (102058374).
- trans,trans-Farnesyl diphosphate <=> Squalene. 2 trans,trans-Farnesyl diphosphate + NADPH + H+ <=> Squalene + 2 Diphosphate + NADP+ (R06223, EC 2.5.1.21). Catalysed by farnesyl-diphosphate farnesyltransferase: FDFT1.
- Lanosterol <=> 4,4-Dimethyl-5alpha-cholesta-8,14,24-trien-3beta-ol. Lanosterol + 6 Reduced ferredoxin + 6 H+ + 3 Oxygen <=> 4,4-Dimethyl-5alpha-cholesta-8,14,24-trien-3beta-ol + Formate + 6 Oxidized ferredoxin + 4 H2O (R12323, EC 1.14.15.36). Catalysed by sterol 14alpha-demethylase: 102048344.
- Desmosterol <=> Cholesterol. Cholesterol + NADP+ <=> Desmosterol + H+ + NADPH (R01457, EC 1.3.1.72). Catalysed by Delta24-sterol reductase: DHCR24.
- 7-Dehydrodesmosterol <=> 7-Dehydrocholesterol. 7-Dehydrodesmosterol + NADPH + H+ <=> 7-Dehydrocholesterol + NADP+ (R07507, EC 1.3.1.72). Catalysed by Delta24-sterol reductase: DHCR24.
- Lathosterol <=> 5alpha-Cholesta-7,24-dien-3beta-ol. Lathosterol + NADP+ <=> 5alpha-Cholesta-7,24-dien-3beta-ol + NADPH + H+ (R05703, EC 1.3.1.72). Catalysed by Delta24-sterol reductase: DHCR24.
- 2-Methylpropanoyl-CoA <=> 2-Methylprop-2-enoyl-CoA. 2-Methylpropanoyl-CoA + Acceptor <=> 2-Methylprop-2-enoyl-CoA + Reduced acceptor (R02661, EC 1.3.8.1, 1.3.8.5, 1.3.8.7, 1.3.99.-). Catalysed by butyryl-CoA dehydrogenase: ACADS; acyl-CoA dehydrogenase: 102057517; short-chain 2-methylacyl-CoA dehydrogenase: ACADSB; isobutyryl-CoA dehydrogenase: ACAD8 (102056838).
- 2-Methylprop-2-enoyl-CoA <=> (S)-3-Hydroxyisobutyryl-CoA. 2-Methylprop-2-enoyl-CoA + H2O <=> (S)-3-Hydroxyisobutyryl-CoA (R04224, EC 4.2.1.17). Catalysed by enoyl-CoA hydratase: ECHS1; enoyl-CoA hydratase / 3-hydroxyacyl-CoA dehydrogenase / 3,2-trans-enoyl-CoA isomerase: EHHADH; enoyl-CoA hydratase / long-chain 3-hydroxyacyl-CoA dehydrogenase: HADHA.
- (S)-3-Hydroxyisobutyryl-CoA <=> (S)-3-Hydroxyisobutyrate. (S)-3-Hydroxyisobutyryl-CoA + H2O <=> CoA + (S)-3-Hydroxyisobutyrate (R05064, EC 3.1.2.4). Catalysed by 3-hydroxyisobutyryl-CoA hydrolase: HIBCH.
- (S)-3-Hydroxyisobutyrate <=> (S)-Methylmalonate semialdehyde. (S)-3-Hydroxyisobutyrate + NAD+ <=> (S)-Methylmalonate semialdehyde + NADH + H+ (R05066, EC 1.1.1.31). Catalysed by 3-hydroxyisobutyrate dehydrogenase: HIBADH (102054702).
- (S)-Methylmalonate semialdehyde <=> Propanoyl-CoA. (S)-Methylmalonate semialdehyde + CoA + NAD+ <=> Propanoyl-CoA + CO2 + NADH + H+ (R00935, EC 1.2.1.27). Catalysed by malonate-semialdehyde dehydrogenase (acetylating) / methylmalonate-semialdehyde dehydrogenase: ALDH6A1.
- (S)-Methylmalonate semialdehyde <=> Methylmalonate. (S)-Methylmalonate semialdehyde + NAD+ + H2O <=> Methylmalonate + NADH + H+ (R03869, EC 1.2.1.3). Catalysed by aldehyde dehydrogenase (NAD+): ALDH2, 102054398; aldehyde dehydrogenase family 9 member A1: ALDH9A1; aldehyde dehydrogenase family 7 member A1: ALDH7A1.
- (S)-Methylmalonate semialdehyde <=> Methylmalonate. Methylmalonate + Hydrogen peroxide <=> (S)-Methylmalonate semialdehyde + Oxygen + H2O (R03871, EC 1.2.3.1). Catalysed by aldehyde oxidase: AOX1.
- (S)-Methylmalonate semialdehyde <=> L-3-Aminoisobutanoate. L-3-Aminoisobutanoate + 2-Oxoglutarate <=> (S)-Methylmalonate semialdehyde + L-Glutamate (R04188, EC 2.6.1.22). Catalysed by 4-aminobutyrate aminotransferase / (S)-3-amino-2-methylpropionate transaminase: ABAT.
- 2-Methylpropanoyl-CoA <=> [Dihydrolipoyllysine-residue (2-methylpropanoyl)transferase] S-(2-methylpropanoyl)dihydrolipoyllysine. 2-Methylpropanoyl-CoA + Enzyme N6-(dihydrolipoyl)lysine <=> CoA + [Dihydrolipoyllysine-residue (2-methylpropanoyl)transferase] S-(2-methylpropanoyl)dihydrolipoyllysine (R02662, EC 2.3.1.168). Catalysed by 2-oxoisovalerate dehydrogenase E2 component (dihydrolipoyl transacylase): DBT.
- (9Z,12Z,15Z)-Octadecatrienoic acid <=> Phosphatidylcholine. Phosphatidylcholine + H2O <=> 1-Acyl-sn-glycero-3-phosphocholine + (9Z,12Z,15Z)-Octadecatrienoic acid (R07859, EC 3.1.1.4). Catalysed by secretory phospholipase A2: PLA2G10 (102049784), PLA2G12A (102049790), 102050704, 102053214, 102053427, PLA2G1B (102053432), PLA2G12B (102054372), 114017210; phospholipase B1, membrane-associated: PLB1 (102047846); cytosolic phospholipase A2: PLA2G4A (102050179), 102053809, 102053985, 102054155, PLA2G4B (102054682), PLA2G4F (102056440), 102057301, 102057470, 102057637, PLA2G4C (114017812); calcium-independent phospholipase A2: PLA2G6 (102054654).
- Phosphatidylcholine <=> Phosphatidate. Phosphatidylcholine + H2O <=> Phosphatidate + Choline (R01310, EC 3.1.4.4). Catalysed by phospholipase D1/2: PLD1 (102052716); phospholipase D3/4: PLD3 (102046023), PLD4 (102057749).
- Phosphatidylcholine <=> Phosphatidylserine. Phosphatidylcholine + L-Serine <=> Phosphatidylserine + Choline (R07377). Catalysed by phosphatidylserine synthase 1: PTDSS1 (102046510).
- Phenylpyruvate <=> 2-Hydroxyphenylacetate. Phenylpyruvate + Oxygen <=> 2-Hydroxyphenylacetate + CO2 (R01372, EC 1.13.11.27). Catalysed by 4-hydroxyphenylpyruvate dioxygenase: HPD.
- Phenylpyruvate <=> 2-Hydroxy-3-phenylpropenoate (R01378, EC 5.3.2.1). Catalysed by phenylpyruvate tautomerase: MIF (102049665).
- L-Phenylalanine <=> Phenylpyruvate. L-Phenylalanine + H2O + Oxygen <=> Phenylpyruvate + Ammonia + Hydrogen peroxide (R00689, EC 1.4.3.2). Catalysed by L-amino-acid oxidase: IL4I1.
- Phenylacetic acid <=> Phenylacetaldehyde. Phenylacetaldehyde + NAD+ + H2O <=> Phenylacetic acid + NADH + H+ (R02536, EC 1.2.1.5). Catalysed by aldehyde dehydrogenase (NAD(P)+): 102058662, 102058835, 114015629.
- Phenylacetic acid <=> Phenylacetaldehyde. Phenylacetaldehyde + NADP+ + H2O <=> Phenylacetic acid + NADPH + H+ (R02537, EC 1.2.1.5). Catalysed by aldehyde dehydrogenase (NAD(P)+): 102058662, 102058835, 114015629.
- 3-Fumarylpyruvate <=> Fumarate + Pyruvate. 3-Fumarylpyruvate + H2O <=> Fumarate + Pyruvate (R01085, EC 3.7.1.5). Catalysed by acylpyruvate hydrolase: FAHD1 (102059711).
- Gentisate aldehyde <=> 2,5-Dihydroxybenzoate. 2,5-Dihydroxybenzoate + Hydrogen peroxide <=> Gentisate aldehyde + Oxygen + H2O (R02657, EC 1.2.3.1). Catalysed by aldehyde oxidase: AOX1.
- L-Phenylalanine <=> Phenethylamine. L-Phenylalanine <=> Phenethylamine + CO2 (R00699, EC 4.1.1.28). Catalysed by aromatic-L-amino-acid/L-tryptophan decarboxylase: DDC.
- L-Phenylalanine <=> L-Tyrosine. Tetrahydrobiopterin + L-Phenylalanine + Oxygen <=> Dihydrobiopterin + L-Tyrosine + H2O (R01795, EC 1.14.16.1). Catalysed by phenylalanine-4-hydroxylase: PAH (102060234).
- L-Tyrosine + 3,4-Dihydroxy-L-phenylalanine <=> Dopaquinone. 3,4-Dihydroxy-L-phenylalanine + L-Tyrosine + Oxygen <=> Dopaquinone + 3,4-Dihydroxy-L-phenylalanine + H2O (R02078, EC 1.14.18.1). Catalysed by tyrosinase: TYR.
- 3-(4-Hydroxyphenyl)pyruvate <=> 2-Hydroxy-3-(4-hydroxyphenyl)propenoate (R03342, EC 5.3.2.1). Catalysed by phenylpyruvate tautomerase: MIF.
- 4-Hydroxyphenylacetaldehyde <=> 4-Hydroxyphenylacetate. 4-Hydroxyphenylacetaldehyde + NAD+ + H2O <=> 4-Hydroxyphenylacetate + NADH + H+ (R02695, EC 1.2.1.5). Catalysed by aldehyde dehydrogenase (NAD(P)+): 102058662, 102058835, 114015629.
- 4-Hydroxyphenylacetaldehyde <=> 4-Hydroxyphenylacetate. 4-Hydroxyphenylacetaldehyde + NADP+ + H2O <=> 4-Hydroxyphenylacetate + NADPH + H+ (R02697, EC 1.2.1.5). Catalysed by aldehyde dehydrogenase (NAD(P)+): 102058662, 102058835, 114015629.
- Mandelonitrile <=> Prunasin. Prunasin + H2O <=> Mandelonitrile + D-Glucose (R02558, EC 3.2.1.21). Catalysed by beta-glucosidase: 102046431; beta-glucosidase: 102047450.
- Prunasin <=> Amygdalin. Prunasin + D-Glucose <=> Amygdalin + H2O (R02985, EC 3.2.1.21). Catalysed by beta-glucosidase: 102046431; beta-glucosidase: 102047450.
- Quercetin <=> Isoquercitrin. Isoquercitrin + H2O <=> Quercetin + beta-D-Glucose (R13065, EC 3.2.1.21). Catalysed by beta-glucosidase: 102046431; beta-glucosidase: 102047450.
- 4-Coumaryl alcohol <=> p-Hydroxyphenyl lignin (R04007, EC 1.11.1.7). Catalysed by peroxiredoxin 6: PRDX6 (102047328).
- Coniferyl alcohol <=> Guaiacyl lignin (R02596, EC 1.11.1.7). Catalysed by peroxiredoxin 6: PRDX6.
- Sinapyl alcohol <=> Syringyl lignin (R03919, EC 1.11.1.7). Catalysed by peroxiredoxin 6: PRDX6.
- cis-Aconitate <=> Itaconate. cis-Aconitate <=> Itaconate + CO2 (R02243, EC 4.1.1.6). Catalysed by aconitate decarboxylase: ACOD1 (102045907), 102047977.
- Citrate <=> beta-Citryl-L-glutamate. ATP + Citrate + L-Glutamate <=> ADP + Orthophosphate + beta-Citryl-L-glutamate (R10677, EC 6.3.1.17). Catalysed by beta-citrylglutamate/N-acetylaspartylglutamate synthase: RIMKLB (102056126).
- 3-Phospho-D-glyceroyl phosphate <=> 2,3-Bisphospho-D-glycerate (R01662, EC 5.4.2.4). Catalysed by bisphosphoglycerate/phosphoglycerate mutase: BPGM.
- 2,3-Bisphospho-D-glycerate <=> 3-Phospho-D-glycerate. 2,3-Bisphospho-D-glycerate + Protein histidine <=> 3-Phospho-D-glycerate + Protein N(tau)-phospho-L-histidine (R01516, EC 5.4.2.11). Catalysed by bisphosphoglycerate/phosphoglycerate mutase: BPGM.
- 2,3-Bisphospho-D-glycerate <=> 2-Phospho-D-glycerate. 2,3-Bisphospho-D-glycerate + H2O <=> 2-Phospho-D-glycerate + Orthophosphate (R09532, EC 3.1.3.80). Catalysed by multiple inositol-polyphosphate phosphatase / 2,3-bisphosphoglycerate 3-phosphatase: MINPP1 (102050541).
- D-Ribulose 5-phosphate <=> D-Ribulose. ATP + D-Ribulose <=> ADP + D-Ribulose 5-phosphate (R01526, EC 2.7.1.47). Catalysed by D-ribulokinase: FGGY (102056492).
- GTP <=> GMP. GTP + H2O <=> GMP + Diphosphate (R00426, EC 3.6.1.9). Catalysed by ectonucleotide pyrophosphatase/phosphodiesterase family member 1/3: ENPP3, ENPP1.
- GMP <=> GDP. GDP + H2O <=> GMP + Orthophosphate (R00328, EC 3.6.1.5, 3.6.1.6). Catalysed by apyrase: 102048208, ENTPD8, ENTPD3, ENTPD1, 114016622; ectonucleoside triphosphate diphosphohydrolase 5/6: ENTPD6 (102047237), ENTPD5 (102056974); soluble calcium-activated nucleotidase 1: CANT1 (102057968); ectonucleoside triphosphate diphosphohydrolase 4: ENTPD4 (102058083).
- GDP <=> GTP. GTP + H2O <=> GDP + Orthophosphate (R00335, EC 3.6.1.5). Catalysed by apyrase: 102048208, ENTPD8, ENTPD3, ENTPD1, 114016622.
- Guanosine 3'-diphosphate 5'-triphosphate <=> Guanosine 3',5'-bis(diphosphate). Guanosine 3'-diphosphate 5'-triphosphate + H2O <=> Guanosine 3',5'-bis(diphosphate) + Orthophosphate (R03409, EC 3.6.1.11). Catalysed by exopolyphosphatase: PRUNE1 (102049134).
- GDP <=> GTP. GTP + Pyruvate <=> GDP + Phosphoenolpyruvate (R00430, EC 2.7.1.40). Catalysed by pyruvate kinase: PKM.
- GTP <=> 3',5'-Cyclic GMP. GTP <=> 3',5'-Cyclic GMP + Diphosphate (R00434, EC 4.6.1.1, 4.6.1.2). Catalysed by adenylate cyclase 1: ADCY1 (102056699); adenylate cyclase 2: ADCY2 (102049688); adenylate cyclase 3: ADCY3 (102047195); adenylate cyclase 5: ADCY5 (102049855); adenylate cyclase 6: ADCY6 (102050328); adenylate cyclase 7: ADCY7 (102052224); adenylate cyclase 8: ADCY8 (102056487); adenylate cyclase 9: ADCY9 (102047847); guanylate cyclase soluble subunit alpha: GUCY1A1 (102046999), GUCY1A2 (102059430); guanylate cyclase soluble subunit beta: GUCY1B1 (102048540), 102054518; heat-stable enterotoxin receptor: GUCY2C (102053014); guanylate cyclase 2D/E: 102050145; guanylate cyclase 2F: GUCY2F (102055553); atrial natriuretic peptide receptor 2: NPR2 (102051925).
- 3',5'-Cyclic GMP <=> GMP. 3',5'-Cyclic GMP + H2O <=> GMP (R01234, EC 3.1.4.17, 3.1.4.35). Catalysed by cGMP-inhibited 3',5'-cyclic phosphodiesterase B: PDE3B (102048500); dual 3',5'-cyclic-AMP and -GMP phosphodiesterase 11: PDE11A (102055727); calcium/calmodulin-dependent 3',5'-cyclic nucleotide phosphodiesterase: PDE1B (102048184), PDE1C (102055576), PDE1A (102056793); rod cGMP-specific 3',5'-cyclic phosphodiesterase subunit beta: PDE6B (102055049); cone cGMP-specific 3',5'-cyclic phosphodiesterase subunit alpha': PDE6C (102052630); retinal rod rhodopsin-sensitive cGMP 3',5'-cyclic phosphodiesterase subunit delta: PDE6D (102056718); retinal rod rhodopsin-sensitive cGMP 3',5'-cyclic phosphodiesterase subunit gamma: PDE6G (102055477); retinal cone rhodopsin-sensitive cGMP 3',5'-cyclic phosphodiesterase subunit gamma: PDE6H (102058501); high affinity cGMP-specific 3',5'-cyclic phosphodiesterase 9: PDE9A (102053290); cGMP-specific 3',5'-cyclic phosphodiesterase: PDE5A (102053045); cGMP-dependent 3',5'-cyclic phosphodiesterase: PDE2A (102056295); cAMP and cAMP-inhibited cGMP 3',5'-cyclic phosphodiesterase 10: PDE10A (102057590); cGMP-inhibited 3',5'-cyclic phosphodiesterase A: PDE3A (102049099).
- Guanine <=> GMP. GMP + Diphosphate <=> Guanine + 5-Phospho-alpha-D-ribose 1-diphosphate (R01229, EC 2.4.2.8). Catalysed by hypoxanthine phosphoribosyltransferase: HPRT1 (102050215), 102057774.
- Xanthine <=> Xanthosine 5'-phosphate. Xanthosine 5'-phosphate + Diphosphate <=> Xanthine + 5-Phospho-alpha-D-ribose 1-diphosphate (R02142, EC 2.4.2.8). Catalysed by hypoxanthine phosphoribosyltransferase: HPRT1, 102057774.
- Xanthosine 5'-phosphate <=> Xanthosine. Xanthosine 5'-phosphate + H2O <=> Xanthosine + Orthophosphate (R02719, EC 3.1.3.5). Catalysed by 5'-nucleotidase: 102050433, NT5C2, NT5C1B, NT5C1A, NT5M, 102054275, NT5C; 5'-nucleotidase: NT5E.
- Xanthosine <=> Xanthine. Xanthosine + Orthophosphate <=> Xanthine + alpha-D-Ribose 1-phosphate (R02297, EC 2.4.2.1). Catalysed by purine-nucleoside phosphorylase: PNP.
- 1,7-Dimethylxanthine <=> 5-Acetylamino-6-formylamino-3-methyluracil (R07940, EC 2.3.1.5). Catalysed by arylamine N-acetyltransferase: 102049096, 102049271, 102058986.
- 1,7-Dimethylxanthine <=> 1,7-Dimethyluric acid. 1,7-Dimethylxanthine + Oxygen + H2O <=> 1,7-Dimethyluric acid + Hydrogen peroxide (R07977, EC 1.17.3.2). Catalysed by xanthine dehydrogenase/oxidase: XDH.
- dGTP <=> dGMP. dGTP + H2O <=> dGMP + Diphosphate (R01855, EC 3.6.1.-). Catalysed by XTP/dITP diphosphohydrolase: ITPA (102047274).
- Deoxyguanosine <=> dGMP. ATP + Deoxyguanosine <=> ADP + dGMP (R01967, EC 2.7.1.113). Catalysed by deoxycitidine/deoxyadenosine/deoxyguanosine kinase: 102055990, DCK (102056086); deoxyguanosine kinase: DGUOK (102056887).
- Deoxyguanosine <=> dGMP. dGMP + H2O <=> Deoxyguanosine + Orthophosphate (R01968, EC 3.1.3.5, 3.1.3.89). Catalysed by 5'-nucleotidase: 102050433, NT5C2, NT5C1B, NT5C1A, NT5M, 102054275, NT5C; 5'-deoxynucleotidase: HDDC2 (102056679); 5'-nucleotidase: NT5E.
- Deoxyguanosine <=> Guanine. Deoxyguanosine + Orthophosphate <=> Guanine + 2-Deoxy-D-ribose 1-phosphate (R01969, EC 2.4.2.1). Catalysed by purine-nucleoside phosphorylase: PNP.
- Dihydrofolate <=> Folate. Dihydrofolate + NAD+ <=> Folate + NADH + H+ (R02235, EC 1.5.1.3). Catalysed by dihydrofolate reductase: DHFR.
- Folate <=> Tetrahydrofolate. Tetrahydrofolate + 2 NAD+ <=> Folate + 2 NADH + 2 H+ (R00937, EC 1.5.1.3). Catalysed by dihydrofolate reductase: DHFR.
- Tetrahydrofolate <=> 10-Formyltetrahydrofolate. 10-Formyltetrahydrofolate + NADP+ + H2O <=> Tetrahydrofolate + CO2 + NADPH + H+ (R00941, EC 1.5.1.6). Catalysed by formyltetrahydrofolate dehydrogenase: ALDH1L2 (102059837).
- 5,10-Methylenetetrahydrofolate <=> 5-Methyltetrahydrofolate. 5-Methyltetrahydrofolate + NADP+ <=> 5,10-Methylenetetrahydrofolate + NADPH + H+ (R01224, EC 1.5.1.53). Catalysed by methylenetetrahydrofolate reductase (NADPH): MTHFR (102053108).
- Tetrahydrofolate <=> Folinic acid. Folinic acid + L-Glutamate <=> Tetrahydrofolate + N-Formyl-L-glutamate (R03189, EC 2.1.2.5). Catalysed by glutamate formiminotransferase / formiminotetrahydrofolate cyclodeaminase: FTCD.
- Folinic acid <=> 5,10-Methenyltetrahydrofolate. ATP + Folinic acid + H+ <=> ADP + Orthophosphate + 5,10-Methenyltetrahydrofolate (R02301, EC 6.3.3.2). Catalysed by 5-formyltetrahydrofolate cyclo-ligase: MTHFS (102057054).
- 5,10-Methenyltetrahydrofolate <=> 5-Formiminotetrahydrofolate. 5-Formiminotetrahydrofolate + H+ <=> 5,10-Methenyltetrahydrofolate + Ammonia (R02302, EC 4.3.1.4). Catalysed by glutamate formiminotransferase / formiminotetrahydrofolate cyclodeaminase: FTCD.
- Tetrahydrofolate <=> 10-Formyltetrahydrofolate. L-Methionyl-tRNA + 10-Formyltetrahydrofolate <=> Tetrahydrofolate + N-Formylmethionyl-tRNA (R03940, EC 2.1.2.9). Catalysed by methionyl-tRNA formyltransferase: MTFMT (102056087).
- Tetrahydrofolate <=> 5,10-Methenyltetrahydrofolate. 5'-Phosphoribosylglycinamide + 5,10-Methenyltetrahydrofolate + H2O <=> 5'-Phosphoribosyl-N-formylglycinamide + Tetrahydrofolate (R04326, EC 2.1.2.2). Catalysed by phosphoribosylamine--glycine ligase / phosphoribosylglycinamide formyltransferase / phosphoribosylformylglycinamidine cyclo-ligase: 102054569, GART.
- Folate <=> Tetrahydrofolate. Tetrahydrofolate + 2 NADP+ <=> Folate + 2 NADPH + 2 H+ (R00940, EC 1.5.1.3). Catalysed by dihydrofolate reductase: DHFR.
- Dihydrofolate <=> Folate. Dihydrofolate + NADP+ <=> Folate + NADPH + H+ (R02236, EC 1.5.1.3). Catalysed by dihydrofolate reductase: DHFR.
- L-Methionine <=> 4-Methylthio-2-oxobutanoic acid. L-Methionine + H2O + Oxygen <=> 4-Methylthio-2-oxobutanoic acid + Ammonia + Hydrogen peroxide (R00648, EC 1.4.3.2). Catalysed by L-amino-acid oxidase: IL4I1.
- Methanethiol <=> Hydrogen sulfide. Methanethiol + Oxygen + H2O <=> Hydrogen sulfide + Formaldehyde + Hydrogen peroxide (R01851, EC 1.8.3.4). Catalysed by methanethiol oxidase: 102046898, 102047069, 102054523.
- Thiosulfate <=> Sulfite. Thiosulfate + Cyanide ion <=> Sulfite + Thiocyanate (R01931, EC 2.8.1.1). Catalysed by thiosulfate/3-mercaptopyruvate sulfurtransferase: TST, MPST.
- ADP <=> AMP. ADP + H2O <=> AMP + Orthophosphate (R00122, EC 3.6.1.5). Catalysed by apyrase: 102048208, ENTPD8, ENTPD3, ENTPD1, 114016622.
- AMP <=> Adenosine. ATP + Adenosine <=> ADP + AMP (R00185, EC 2.7.1.20). Catalysed by adenosine kinase: ADK (102056435).
- Adenosine <=> Adenine. Adenosine + Orthophosphate <=> Adenine + alpha-D-Ribose 1-phosphate (R01561, EC 2.4.2.1). Catalysed by purine-nucleoside phosphorylase: PNP; purine-nucleoside/S-methyl-5'-thioadenosine phosphorylase / adenosine deaminase: LACC1.
- P1,P4-Bis(5'-adenosyl)tetraphosphate <=> ATP. P1,P4-Bis(5'-adenosyl)tetraphosphate + H2O <=> ATP + AMP (R00184, EC 3.6.1.17). Catalysed by bis(5'-nucleosidyl)-tetraphosphatase: NUDT2 (102057462).
- ATP <=> AMP. ATP + H2O <=> AMP + Diphosphate (R00087, EC 3.6.1.9). Catalysed by ectonucleotide pyrophosphatase/phosphodiesterase family member 1/3: ENPP3, ENPP1.
- ATP <=> 3',5'-Cyclic AMP. ATP <=> 3',5'-Cyclic AMP + Diphosphate (R00089, EC 4.6.1.1). Catalysed by adenylate cyclase 1: ADCY1; adenylate cyclase 2: ADCY2; adenylate cyclase 3: ADCY3; adenylate cyclase 5: ADCY5; adenylate cyclase 6: ADCY6; adenylate cyclase 7: ADCY7; adenylate cyclase 8: ADCY8; adenylate cyclase 9: ADCY9.
- 3',5'-Cyclic AMP <=> AMP. 3',5'-Cyclic AMP + H2O <=> AMP (R00191, EC 3.1.4.17, 3.1.4.53). Catalysed by cAMP-specific phosphodiesterase 4: PDE4D (102048289), PDE4B (102051872), PDE4C (102052170), 114015603; cGMP-inhibited 3',5'-cyclic phosphodiesterase B: PDE3B; dual 3',5'-cyclic-AMP and -GMP phosphodiesterase 11: PDE11A; calcium/calmodulin-dependent 3',5'-cyclic nucleotide phosphodiesterase: PDE1B, PDE1C, PDE1A; cGMP-dependent 3',5'-cyclic phosphodiesterase: PDE2A; high affinity cAMP-specific 3',5'-cyclic phosphodiesterase 7: PDE7B (102051285), PDE7A (102059758); high affinity cAMP-specific and IBMX-insensitive 3',5'-cyclic phosphodiesterase 8: PDE8B (102050409), PDE8A (102051692); cAMP and cAMP-inhibited cGMP 3',5'-cyclic phosphodiesterase 10: PDE10A; cGMP-inhibited 3',5'-cyclic phosphodiesterase A: PDE3A.
- dATP <=> dADP. dATP + Pyruvate <=> dADP + Phosphoenolpyruvate (R01138, EC 2.7.1.40). Catalysed by pyruvate kinase: PKM.
- dADP <=> dAMP. ATP + dAMP <=> ADP + dADP (R01547, EC 2.7.4.3). Catalysed by adenylate kinase: AK7, AK4, AK2, AK5, AK1, AK8; adenylate kinase: AK6; adenylate/nucleoside-diphosphate kinase: AK9.
- dAMP <=> Deoxyadenosine. dAMP + H2O <=> Deoxyadenosine + Orthophosphate (R02088, EC 3.1.3.5, 3.1.3.89). Catalysed by 5'-nucleotidase: 102050433, NT5C2, NT5C1B, NT5C1A, NT5M, 102054275, NT5C; 5'-deoxynucleotidase: HDDC2; 5'-nucleotidase: NT5E.
- Deoxyadenosine <=> Deoxyinosine. Deoxyadenosine + H2O <=> Deoxyinosine + Ammonia (R02556, EC 3.5.4.4). Catalysed by adenosine deaminase: ADA; adenosine deaminase CECR1: ADA2.
- Deoxyadenosine <=> Adenine. Deoxyadenosine + Orthophosphate <=> Adenine + 2-Deoxy-D-ribose 1-phosphate (R02557, EC 2.4.2.1). Catalysed by purine-nucleoside phosphorylase: PNP.
- dAMP <=> Deoxyadenosine. ATP + Deoxyadenosine <=> ADP + dAMP (R02089, EC 2.7.1.76). Catalysed by deoxycitidine/deoxyadenosine/deoxyguanosine kinase: 102055990, DCK.
- Hydrogen sulfide <=> S-Sulfanylglutathione. Hydrogen sulfide + Glutathione + Quinone <=> S-Sulfanylglutathione + Hydroquinone (R11929, EC 1.8.5.8). Catalysed by eukaryotic sulfide quinone oxidoreductase: SQOR (102052821).
- Cob(I)yrinate a,c diamide <=> Adenosyl cobyrinate a,c diamide. Cob(I)yrinate a,c diamide + ATP <=> Adenosyl cobyrinate a,c diamide + Triphosphate (R05220, EC 2.5.1.17). Catalysed by cob(I)alamin adenosyltransferase: MMAB.
- Hypoxanthine <=> Deoxyinosine. Deoxyinosine + Orthophosphate <=> Hypoxanthine + 2-Deoxy-D-ribose 1-phosphate (R02748, EC 2.4.2.1). Catalysed by purine-nucleoside phosphorylase: PNP.
- IMP <=> Hypoxanthine. IMP + Diphosphate <=> Hypoxanthine + 5-Phospho-alpha-D-ribose 1-diphosphate (R01132, EC 2.4.2.8). Catalysed by hypoxanthine phosphoribosyltransferase: HPRT1, 102057774.
- IMP <=> GMP. IMP + Ammonia + NADP+ <=> GMP + NADPH + H+ (R01134, EC 1.7.1.7). Catalysed by GMP reductase: GMPR (102049973).
- Dimethylallyl diphosphate <=> tRNA containing 6-isopentenyladenosine. Dimethylallyl diphosphate + tRNA adenine <=> Diphosphate + tRNA containing 6-isopentenyladenosine (R01122, EC 2.5.1.75). Catalysed by tRNA dimethylallyltransferase: TRIT1 (102053445).
- 3-Methyl-2-oxobutanoic acid <=> [Dihydrolipoyllysine-residue (2-methylpropanoyl)transferase] S-(2-methylpropanoyl)dihydrolipoyllysine. 3-Methyl-2-oxobutanoic acid + Enzyme N6-(lipoyl)lysine <=> [Dihydrolipoyllysine-residue (2-methylpropanoyl)transferase] S-(2-methylpropanoyl)dihydrolipoyllysine + CO2 (R01701, EC 1.2.4.4). Catalysed by 2-oxoisovalerate dehydrogenase E1 component subunit alpha: BCKDHA; 2-oxoisovalerate dehydrogenase E1 component subunit beta: BCKDHB.
- 2-Oxobutanoate <=> 2-(alpha-Hydroxypropyl)thiamine diphosphate. 2-Oxobutanoate + Thiamin diphosphate <=> 2-(alpha-Hydroxypropyl)thiamine diphosphate + CO2 (R10996, EC 1.2.4.4). Catalysed by 2-oxoisovalerate dehydrogenase E1 component subunit alpha: BCKDHA; 2-oxoisovalerate dehydrogenase E1 component subunit beta: BCKDHB.
- 2-(alpha-Hydroxypropyl)thiamine diphosphate <=> Enzyme N6-(S-propyldihydrolipoyl)lysine. 2-(alpha-Hydroxypropyl)thiamine diphosphate + Enzyme N6-(lipoyl)lysine <=> Enzyme N6-(S-propyldihydrolipoyl)lysine + Thiamin diphosphate (R10997, EC 1.2.4.4). Catalysed by 2-oxoisovalerate dehydrogenase E1 component subunit alpha: BCKDHA; 2-oxoisovalerate dehydrogenase E1 component subunit beta: BCKDHB.
- (S)-3-Methyl-2-oxopentanoic acid <=> [Dihydrolipoyllysine-residue (2-methylpropanoyl)transferase] S-(2-methylbutanoyl)dihydrolipoyllysine. (S)-3-Methyl-2-oxopentanoic acid + Enzyme N6-(lipoyl)lysine <=> [Dihydrolipoyllysine-residue (2-methylpropanoyl)transferase] S-(2-methylbutanoyl)dihydrolipoyllysine + CO2 (R04225, EC 1.2.4.4). Catalysed by 2-oxoisovalerate dehydrogenase E1 component subunit alpha: BCKDHA; 2-oxoisovalerate dehydrogenase E1 component subunit beta: BCKDHB.
- (S)-2-Methylbutanoyl-CoA <=> [Dihydrolipoyllysine-residue (2-methylpropanoyl)transferase] S-(2-methylbutanoyl)dihydrolipoyllysine. (S)-2-Methylbutanoyl-CoA + Enzyme N6-(dihydrolipoyl)lysine <=> CoA + [Dihydrolipoyllysine-residue (2-methylpropanoyl)transferase] S-(2-methylbutanoyl)dihydrolipoyllysine (R03174, EC 2.3.1.168). Catalysed by 2-oxoisovalerate dehydrogenase E2 component (dihydrolipoyl transacylase): DBT.
- D-Fructose <=> D-Fructose 6-phosphate. ATP + D-Fructose <=> ADP + D-Fructose 6-phosphate (R00760, EC 2.7.1.1). Catalysed by hexokinase: HK1, HKDC1, HK3, HK2.
- D-Fructose <=> D-Fructose 1-phosphate. ATP + D-Fructose <=> ADP + D-Fructose 1-phosphate (R00866, EC 2.7.1.3). Catalysed by ketohexokinase: KHK (102052292).
- D-Fructose 1-phosphate <=> Glycerone phosphate. D-Fructose 1-phosphate <=> Glycerone phosphate + D-Glyceraldehyde (R02568, EC 4.1.2.13). Catalysed by fructose-bisphosphate aldolase, class I: 102049098, ALDOB, ALDOC.
- alpha-D-Glucose <=> beta-D-Glucose (R01602, EC 5.1.3.3). Catalysed by aldose 1-epimerase: GALM.
- beta-D-Glucose <=> beta-D-Glucose 6-phosphate. ATP + beta-D-Glucose <=> ADP + beta-D-Glucose 6-phosphate (R01600, EC 2.7.1.1, 2.7.1.2). Catalysed by hexokinase: HK1, HKDC1, HK3, HK2; glucokinase: GCK.
- beta-D-Glucose <=> beta-D-Glucose 6-phosphate. beta-D-Glucose + ADP <=> beta-D-Glucose 6-phosphate + AMP (R09086, EC 2.7.1.147). Catalysed by ADP-dependent glucokinase: ADPGK.
- alpha-D-Glucose <=> Dextrin. Dextrin + H2O <=> D-Glucose + Dextrin (R01791, EC 3.2.1.3). Catalysed by maltase-glucoamylase: SI (102046830).
- alpha-D-Glucose 6-phosphate <=> alpha-D-Glucose. alpha-D-Glucose 6-phosphate + H2O <=> alpha-D-Glucose + Orthophosphate (R01788, EC 3.1.3.9). Catalysed by glucose-6-phosphatase: G6PC1 (102052041), G6PC2 (102052276), G6PC3 (102056383).
- (Man)1 (Ser/Thr)1 <=> (GlcNAc)1 (Man)1 (Ser/Thr)1. UDP-N-acetyl-D-glucosamine + G13027 <=> UDP + G13026 (R07619, EC 2.4.1.-). Catalysed by beta-1,2-N-acetylglucosaminyltransferase: POMGNT1 (102059849).
- (GlcNAc)1 (Man)1 (Ser/Thr)1 <=> (GlcNAc)2 (Man)1 (Ser/Thr)1. UDP-N-acetyl-D-glucosamine + G13026 <=> UDP + G13028 (R07621, EC 2.4.1.-). Catalysed by mannosyl alpha-1,6-glycoprotein beta-1,6-N-acetyl-glucosaminyltransferase, isozyme B: MGAT5B.
- CTP <=> CMP. CTP + H2O <=> CMP + Diphosphate (R00515, EC 3.6.1.9, 3.6.1.-). Catalysed by ectonucleotide pyrophosphatase/phosphodiesterase family member 1/3: ENPP3, ENPP1; putative bifunctional nucleoside triphosphate pyrophosphatase / methyltransferase: ASMTL (102056953).
- CMP <=> Cytidine. CMP + H2O <=> Cytidine + Orthophosphate (R00511, EC 3.1.3.5, 3.1.3.91). Catalysed by 5'-nucleotidase: 102050433, NT5C2, NT5C1B, NT5C1A, NT5M, 102054275, NT5C; 5'-nucleotidase: NT5E; 7-methylguanosine nucleotidase: NT5C3B (102052433), NT5C3A (102054185).
- Cytidine <=> Uridine. Cytidine + H2O <=> Uridine + Ammonia (R01878, EC 3.5.4.5). Catalysed by cytidine deaminase: CDA (102051383).
- Malonate <=> Malonyl-CoA. ATP + Malonate + CoA <=> AMP + Diphosphate + Malonyl-CoA (R12300, EC 6.2.1.76, 6.2.1.-). Catalysed by malonyl-CoA/methylmalonyl-CoA synthetase: ACSF3.
- Uracil <=> Pseudouridine 5'-phosphate. Uracil + D-Ribose 5-phosphate <=> Pseudouridine 5'-phosphate + H2O (R01055, EC 4.2.1.70). Catalysed by pseudouridylate synthase / pseudouridine kinase: 102057389.
- CMP <=> Cytidine. ATP + Cytidine <=> ADP + CMP (R00513, EC 2.7.1.48). Catalysed by uridine kinase: UCK2 (102049867), 102054658, UCK1 (102058505), UCKL1 (102059986).
- CMP <=> Cytidine. UTP + Cytidine <=> UDP + CMP (R00516). Catalysed by uridine kinase: UCK2, 102054658, UCK1, UCKL1.
- CMP <=> Cytidine. GTP + Cytidine <=> GDP + CMP (R00517, EC 2.7.1.48). Catalysed by uridine kinase: UCK2, 102054658, UCK1, UCKL1.
- CMP <=> Cytidine. dATP + Cytidine <=> dADP + CMP (R01548). Catalysed by uridine kinase: UCK2, 102054658, UCK1, UCKL1.
- CMP <=> Cytidine. dGTP + Cytidine <=> dGDP + CMP (R02091). Catalysed by uridine kinase: UCK2, 102054658, UCK1, UCKL1.
- CMP <=> Cytidine. dCTP + Cytidine <=> dCDP + CMP (R02371). Catalysed by uridine kinase: UCK2, 102054658, UCK1, UCKL1.
- CMP <=> Cytidine. dUTP + Cytidine <=> dUDP + CMP (R02372). Catalysed by uridine kinase: UCK2, 102054658, UCK1, UCKL1.
- CTP <=> CDP. CTP + H2O <=> CDP + Orthophosphate (R00569, EC 3.6.1.5). Catalysed by apyrase: 102048208, ENTPD8, ENTPD3, ENTPD1, 114016622.
- CDP <=> CMP. ATP + CMP <=> ADP + CDP (R00512, EC 2.7.4.14). Catalysed by UMP-CMP kinase: CMPK1; UMP-CMP kinase 2, mitochondrial: CMPK2.
- CDP <=> CMP. CDP + H2O <=> CMP + Orthophosphate (R00514, EC 3.6.1.5). Catalysed by apyrase: 102048208, ENTPD8, ENTPD3, ENTPD1, 114016622.
